A KEGG organism pathway
Organism: Corynebacterium sp. NML98-0116 (Prokaryotes > Bacteria > Actinomycetota > Corynebacterium)
Derived from the reference map by orthology, which does not show that the pathway is active here.
Only part of this genome's gene assignments is listed here.

Reaction sequence 1 (genes listed for only part of it):
Step 1: Very-long-chain acyl-CoA => Very-long-chain alpha-carboxyacyl-CoA. ATP + Very-long-chain acyl-CoA + HCO3- <=> ADP + Orthophosphate + Very-long-chain alpha-carboxyacyl-CoA (R13256, EC 6.4.1.-). Catalysed by acetyl-CoA/propionyl-CoA/long-chain acyl-CoA carboxylase, biotin carboxylase, biotin carboxyl carrier protein: BJP05_08270; propionyl-CoA/long-chain acyl-CoA carboxylase carboxyl transferase subunit: BJP05_08235.
Step 2: New starting compound: Meromycolic acid => Meromycoloyl-[acp Pks13]. Reaction R13274.
Step 3: Meromycoloyl-[acp Pks13] + Very-long-chain alpha-carboxyacyl-CoA + alpha,alpha-Trehalose => Trehalose mycolic-beta-ketoester. Meromycoloyl-[acp] + Very-long-chain alpha-carboxyacyl-CoA + alpha,alpha-Trehalose <=> Trehalose mycolic-beta-ketoester + CoA + CO2 + Acyl-carrier protein (R13275). Catalysed by polyketide synthase 13: BJP05_00975.
Step 4: Trehalose mycolic-beta-ketoester => Trehalose monomycolate. Reaction R13276.
Step 5: Trehalose monomycolate => Trehalose dimycolate. 2 Trehalose monomycolate <=> alpha,alpha-Trehalose + Trehalose dimycolate (R13277, EC 2.3.1.122). Catalysed by diacylglycerol O-acyltransferase / trehalose O-mycolyltransferase / mycolyltransferase Ag85: BJP05_00950.
Step 6: From the product of step 4: Trehalose monomycolate => mAGP. Trehalose monomycolate + AGP <=> alpha,alpha-Trehalose + mAGP (R13278, EC 2.3.1.-). Catalysed by diacylglycerol O-acyltransferase / trehalose O-mycolyltransferase / mycolyltransferase Ag85: BJP05_00950.
Step 7: From the product of step 4: Trehalose monomycolate + D-Glucose => Glucose monomycolate. Trehalose monomycolate + D-Glucose <=> alpha,alpha-Trehalose + Glucose monomycolate (R13280, EC 2.3.1.-). Catalysed by diacylglycerol O-acyltransferase / trehalose O-mycolyltransferase / mycolyltransferase Ag85: BJP05_00950.

Further reactions:
  Acetyl-CoA => Malonyl-CoA. ATP + Acetyl-CoA + HCO3- <=> ADP + Orthophosphate + Malonyl-CoA (R00742, EC 6.4.1.2). Catalysed by acetyl-CoA/propionyl-CoA/long-chain acyl-CoA carboxylase, biotin carboxylase, biotin carboxyl carrier protein: BJP05_08270.
  Apo-[acyl-carrier protein] => Acyl-carrier protein. CoA + Apo-[acyl-carrier protein] <=> Adenosine 3',5'-bisphosphate + Acyl-carrier protein (R01625, EC 2.7.8.7). Catalysed by enterobactin synthetase component D / holo-[acyl-carrier protein] synthase: BJP05_04125.

The pathway described above: Mycolic acid biosynthesis - Corynebacterium sp. NML98-0116
KEGG pathway corn00074
Class: Metabolism > Lipid metabolism

Modules complete in this genome:
  Mycolic acid biosynthesis, meromycolic acid + alpha-carboxyacyl-CoA + trehalose => TMM => TDM/mAGP/GMM (M00887)
